One subsystem of caujManual5a (davinsaviro/21soilGEMs), a genome-scale metabolic model of an organism or community that the file does not name: 48 reactions and 78 genes.

1. hydrogen-peroxide:hydrogen-peroxide oxidoreductase, EC 1.11.1.6, 1.11.1.21
   2 Hydrogen peroxide ⇌ 2 H2O + Oxygen  (cytoplasm)
   Genes: Cau_ji_pla_0138 or Cau_ji_chr_4391 or Cau_ji_chr_4049 or Cau_ji_chr_2611
   Note: Included by getKEGGModelForOrganism (using HMMs)

2. Acetate:CoA ligase (AMP-forming), EC 6.2.1.1
   ATP + CoA + Acetate ⇌ Diphosphate + AMP + Acetyl-CoA  (cytoplasm)
   Genes: Cau_ji_chr_4143
   Note: Included by getKEGGModelForOrganism (using HMMs)

3. acetyl-CoA:acetyl-CoA C-acetyltransferase, EC 2.3.1.9, 2.3.1.16
   2 Acetyl-CoA ⇌ CoA + Acetoacetyl-CoA  (cytoplasm)
   Genes: Cau_ji_chr_0396 or Cau_ji_chr_1679 or Cau_ji_chr_3475 or Cau_ji_chr_0056 or Cau_ji_chr_0392
   Note: Included by getKEGGModelForOrganism (using HMMs)

4. (R)-3-Hydroxybutanoyl-CoA:NADP+ oxidoreductase, EC 1.1.1.36
   NADP+ + (R)-3-Hydroxybutanoyl-CoA ⇌ NADPH + H+ + Acetoacetyl-CoA  (cytoplasm)
   Genes: Cau_ji_chr_0397
   Note: Included by getKEGGModelForOrganism (using HMMs)

5. acetyl-CoA:oxaloacetate C-acetyltransferase (thioester-hydrolysing), EC 2.3.3.1, 2.3.3.3, 2.3.3.16
   CoA + Citrate ⇌ H2O + Acetyl-CoA + Oxaloacetate  (cytoplasm)
   Genes: Cau_ji_chr_2430
   Note: Included by getKEGGModelForOrganism (using HMMs)

6. acetyl-CoA:glyoxylate C-acetyltransferase (thioester-hydrolysing, carboxymethyl-forming);, EC 2.3.3.9
   CoA + (S)-Malate ⇌ H2O + Acetyl-CoA + Glyoxylate  (cytoplasm)
   Genes: Cau_ji_chr_2695
   Note: Included by getKEGGModelForOrganism (using HMMs)

7. L-malyl-CoA glyoxylate-lyase (acetyl-CoA-forming), EC 4.1.3.24
   L-Malyl-CoA ⇌ Acetyl-CoA + Glyoxylate  (cytoplasm)
   Genes: Cau_ji_chr_3776
   Note: Included by getKEGGModelForOrganism (using HMMs)

8. glyoxylate carboxy-lyase (dimerizing; tartronate-semialdehyde-forming), EC 4.1.1.47
   2 Glyoxylate ⇌ CO2 + 2-Hydroxy-3-oxopropanoate  (cytoplasm)
   Genes: Cau_ji_chr_1469
   Note: Included by getKEGGModelForOrganism (using HMMs)

9. (R)-Glycerate:NAD+ oxidoreductase, EC 1.1.1.60
   NAD+ + D-Glycerate ⇌ NADH + H+ + 2-Hydroxy-3-oxopropanoate  (cytoplasm)
   Genes: Cau_ji_chr_1816
   Note: Included by getKEGGModelForOrganism (using HMMs)

10. (R)-Glycerate:NADP+ oxidoreductase, EC 1.1.1.60
   NADP+ + D-Glycerate ⇌ NADPH + H+ + 2-Hydroxy-3-oxopropanoate  (cytoplasm)
   Genes: Cau_ji_chr_1816
   Note: Included by getKEGGModelForOrganism (using HMMs)

11. Glycine:2-oxoglutarate aminotransferase, EC 2.6.1.4, 2.6.1.44
   2-Oxoglutarate + Glycine ⇌ L-Glutamate + Glyoxylate  (cytoplasm)
   Genes: Cau_ji_chr_1636 or Cau_ji_chr_0843 or Cau_ji_chr_0854 or Cau_ji_pla_0424 or Cau_ji_chr_1034
   Note: Included by getKEGGModelForOrganism (using HMMs)

12. L-glutamate:ferredoxin oxidoreductase (transaminating), EC 1.4.7.1
   2 L-Glutamate + 2 Oxidized ferredoxin ⇌ 2-Oxoglutarate + L-Glutamine + 2 H+ + 2 Reduced ferredoxin  (cytoplasm)
   Genes: Cau_ji_chr_4507
   Note: Included by getKEGGModelForOrganism (using HMMs)

13. L-Glutamate:ammonia ligase (ADP-forming), EC 6.3.1.2
   ATP + Ammonia + L-Glutamate ⇌ ADP + Orthophosphate + L-Glutamine  (cytoplasm)
   Genes: Cau_ji_chr_2547 or Cau_ji_chr_0857
   Note: Included by getKEGGModelForOrganism (using HMMs)

14. N-Formyl-L-glutamate amidohydrolase, EC 3.5.1.68
   H2O + N-Formyl-L-glutamate ⇌ L-Glutamate + Formate  (cytoplasm)
   Genes: Cau_ji_chr_3230
   Note: Included by getKEGGModelForOrganism (using HMMs)

15. formate:NAD+ oxidoreductase, EC 1.17.1.9
   NAD+ + Formate ⇌ NADH + CO2 + H+  (cytoplasm)
   Genes: Cau_ji_chr_1992 or Cau_ji_chr_2472
   Note: Included by getKEGGModelForOrganism (using HMMs)

16. 10-Formyltetrahydrofolate amidohydrolase, EC 3.5.1.10
   H2O + 10-Formyltetrahydrofolate ⇌ Formate + Tetrahydrofolate  (cytoplasm)
   Genes: Cau_ji_chr_3355
   Note: Included by getKEGGModelForOrganism (using HMMs)

17. N-Formyl-L-kynurenine amidohydrolase, EC 3.5.1.9
   H2O + L-Formylkynurenine ⇌ Formate + L-Kynurenine  (cytoplasm)
   Genes: Cau_ji_chr_1322
   Note: Included by getKEGGModelForOrganism (using HMMs)

18. 5,10-Methylenetetrahydrofolate:glycine hydroxymethyltransferase, EC 2.1.2.1
   H2O + Glycine + 5,10-Methylenetetrahydrofolate ⇌ L-Serine + Tetrahydrofolate  (cytoplasm)
   Genes: Cau_ji_chr_1831
   Note: Included by getKEGGModelForOrganism (using HMMs)

19. L-Serine:glyoxylate aminotransferase, EC 2.6.1.45
   Glyoxylate + L-Serine ⇌ Glycine + Hydroxypyruvate  (cytoplasm)
   Genes: Cau_ji_chr_1034
   Note: Included by getKEGGModelForOrganism (using HMMs)

20. glycine:NAD+ 2-oxidoreductase (tetrahydrofolate-methylene-adding);, EC 1.4.1.27
   NAD+ + Glycine + Tetrahydrofolate ⇌ NADH + CO2 + Ammonia + H+ + 5,10-Methylenetetrahydrofolate  (cytoplasm)
   Genes: Cau_ji_chr_0444 or Cau_ji_chr_0443 or Cau_ji_chr_0441 or Cau_ji_chr_4363 or Cau_ji_chr_2404 or Cau_ji_chr_0442
   Note: Included by getKEGGModelForOrganism (using HMMs)

21. D-Glycerate:NAD+ 2-oxidoreductase, EC 1.1.1.26, 1.1.1.29, 1.1.1.81
   NAD+ + D-Glycerate ⇌ NADH + H+ + Hydroxypyruvate  (cytoplasm)
   Genes: Cau_ji_chr_4616 or Cau_ji_chr_2661 or Cau_ji_chr_3707 or Cau_ji_chr_0149 or Cau_ji_chr_1411 or Cau_ji_chr_3179 or Cau_ji_chr_2115
   Note: Included by getKEGGModelForOrganism (using HMMs)

22. D-Glycerate:NADP+ 2-oxidoreductase, EC 1.1.1.79, 1.1.1.81
   NADP+ + D-Glycerate ⇌ NADPH + H+ + Hydroxypyruvate  (cytoplasm)
   Genes: Cau_ji_chr_4616 or Cau_ji_chr_2661 or Cau_ji_chr_3707 or Cau_ji_chr_0149 or Cau_ji_chr_1411 or Cau_ji_chr_1828 or Cau_ji_chr_1816 or Cau_ji_chr_3587 or Cau_ji_chr_2115
   Note: Included by getKEGGModelForOrganism (using HMMs)

23. glycolate:NADP+ oxidoreductase, EC 1.1.1.79
   NADP+ + Glycolate ⇌ NADPH + Glyoxylate + H+  (cytoplasm)
   Genes: Cau_ji_chr_4616 or Cau_ji_chr_2661 or Cau_ji_chr_0149 or Cau_ji_chr_1411 or Cau_ji_chr_1828 or Cau_ji_chr_1816 or Cau_ji_chr_3587 or Cau_ji_chr_2115
   Note: Included by getKEGGModelForOrganism (using HMMs)

24. 4-hydroxy-2-oxoglutarate glyoxylate-lyase (pyruvate-forming), EC 4.1.3.16, 4.1.3.42
   4-Hydroxy-2-oxoglutarate ⇌ Pyruvate + Glyoxylate  (cytoplasm)
   Genes: Cau_ji_chr_2792 or Cau_ji_chr_1790
   Note: Included by getKEGGModelForOrganism (using HMMs)

25. glycolate:oxygen 2-oxidoreductase, EC 1.1.3.15
   Oxygen + Glycolate ⇌ Hydrogen peroxide + Glyoxylate  (cytoplasm)
   Genes: Cau_ji_chr_3116
   Note: Included by getKEGGModelForOrganism (using HMMs)

26. isocitrate glyoxylate-lyase (succinate-forming), EC 4.1.3.1
   Isocitrate ⇌ Succinate + Glyoxylate  (cytoplasm)
   Genes: Cau_ji_chr_2693
   Note: Included by getKEGGModelForOrganism (using HMMs)

27. succinyl-CoA:mesaconate CoA-transferase, EC 2.8.3.26
   Succinyl-CoA + Mesaconate ⇌ Succinate + 2-Methylfumaryl-CoA  (cytoplasm)
   Genes: Cau_ji_chr_2665 or Cau_ji_chr_4179 or Cau_ji_chr_3891
   Note: Included by getKEGGModelForOrganism (using HMMs)

28. (2S)-methylsuccinyl-CoA:electron-transfer flavoprotein oxidoreductase, EC 1.3.8.12
   Electron-transferring flavoprotein + (2S)-Methylsuccinyl-CoA ⇌ Reduced electron-transferring flavoprotein + 2-Methylfumaryl-CoA  (cytoplasm)
   Genes: Cau_ji_chr_0817
   Note: Included by getKEGGModelForOrganism (using HMMs)

29. Glycolate:NAD+ oxidoreductase, EC 1.1.1.26, 1.1.1.29
   NAD+ + Glycolate ⇌ NADH + Glyoxylate + H+  (cytoplasm)
   Genes: Cau_ji_chr_4616 or Cau_ji_chr_2661 or Cau_ji_chr_3707 or Cau_ji_chr_1411 or Cau_ji_chr_3179
   Note: Included by getKEGGModelForOrganism (using HMMs)

30. L-erythro-3-methylmalyl-CoA glyoxylate-lyase (propanoyl-CoA-forming), EC 4.1.3.24
   Glyoxylate + Propanoyl-CoA ⇌ L-erythro-3-Methylmalyl-CoA  (cytoplasm)
   Genes: Cau_ji_chr_3776
   Note: Included by getKEGGModelForOrganism (using HMMs)

31. (S)-malate:NAD+ oxidoreductase, EC 1.1.1.37, 1.1.1.299
   NAD+ + (S)-Malate ⇌ NADH + Oxaloacetate + H+  (cytoplasm)
   Genes: Cau_ji_chr_4563
   Note: Included by getKEGGModelForOrganism (using HMMs)

32. (R)-Methylmalonyl-CoA CoA-carbonylmutase, EC 5.4.99.2
   (R)-Methylmalonyl-CoA ⇌ Succinyl-CoA  (cytoplasm)
   Genes: Cau_ji_chr_1121
   Note: Included by getKEGGModelForOrganism (using HMMs)

33. citrate hydro-lyase (cis-aconitate-forming), EC 4.2.1.3
   Citrate ⇌ H2O + cis-Aconitate  (cytoplasm)
   Genes: Cau_ji_chr_4547
   Note: Included by getKEGGModelForOrganism (using HMMs)

34. isocitrate hydro-lyase (cis-aconitate-forming), EC 4.2.1.3
   Isocitrate ⇌ H2O + cis-Aconitate  (cytoplasm)
   Genes: Cau_ji_chr_4547
   Note: Included by getKEGGModelForOrganism (using HMMs)

35. glycolaldehyde:NAD+ oxidoreductase, EC 1.2.1.21
   H2O + NAD+ + Glycolaldehyde ⇌ NADH + H+ + Glycolate  (cytoplasm)
   Genes: Cau_ji_chr_0486 or Cau_ji_chr_0846 or Cau_ji_pla_0425
   Note: Included by getKEGGModelForOrganism (using HMMs)

36. 2-phosphoglycolate phosphohydrolase, EC 3.1.3.18
   H2O + 2-Phosphoglycolate ⇌ Orthophosphate + Glycolate  (cytoplasm)
   Genes: Cau_ji_chr_1314
   Note: Included by getKEGGModelForOrganism (using HMMs)

37. ATP:(R)-glycerate 3-phosphotransferase, EC 2.7.1.31
   ATP + D-Glycerate ⇌ ADP + 3-Phospho-D-glycerate  (cytoplasm)
   Genes: Cau_ji_chr_1647 or Cau_ji_chr_2660
   Note: Included by getKEGGModelForOrganism (using HMMs)

38. oxalate:CoA ligase (AMP-forming), EC 6.2.1.8
   ATP + CoA + Oxalate ⇌ Diphosphate + AMP + Oxalyl-CoA  (cytoplasm)
   Genes: Cau_ji_chr_3392 or Cau_ji_chr_2590
   Note: Included by getKEGGModelForOrganism (using HMMs)

39. propanoyl-CoA:carbon-dioxide ligase (ADP-forming), EC 6.4.1.3
   ATP + Propanoyl-CoA + HCO3- ⇌ ADP + Orthophosphate + (S)-Methylmalonyl-CoA  (cytoplasm)
   Genes: Cau_ji_chr_1720 or Cau_ji_chr_1707 or Cau_ji_chr_1723 or Cau_ji_chr_2205 or Cau_ji_chr_2845
   Note: Included by getKEGGModelForOrganism (using HMMs)

40. Methylmalonyl-CoA epimerase, EC 5.1.99.1
   (R)-Methylmalonyl-CoA ⇌ (S)-Methylmalonyl-CoA  (cytoplasm)
   Genes: Cau_ji_chr_2458
   Note: Included by getKEGGModelForOrganism (using HMMs)

41. meso-tartaric acid:NAD+ oxidoreductase, EC 1.1.1.93
   NAD+ + meso-Tartaric acid ⇌ NADH + H+ + 2-Hydroxy-3-oxosuccinate  (cytoplasm)
   Genes: Cau_ji_chr_4388
   Note: Included by getKEGGModelForOrganism (using HMMs)

42. tartrate dehydrogenase, EC 1.1.1.93
   NAD+ + (R,R)-Tartaric acid ⇌ NADH + H+ + 2-Hydroxy-3-oxosuccinate  (cytoplasm)
   Genes: Cau_ji_chr_4388
   Note: Included by getKEGGModelForOrganism (using HMMs)

43. (3R)-3-hydroxybutanoyl-CoA hydro-lyase, EC 4.2.1.55
   (R)-3-Hydroxybutanoyl-CoA ⇌ H2O + Crotonoyl-CoA  (cytoplasm)
   Genes: Cau_ji_chr_0774 or Cau_ji_chr_4318
   Note: Included by getKEGGModelForOrganism (using HMMs)

44. ethylmalonyl-CoA:NADP+ oxidoreductase (decarboxylating), EC 1.3.1.85
   NADP+ + (2S)-Ethylmalonyl-CoA ⇌ NADPH + CO2 + H+ + Crotonoyl-CoA  (cytoplasm)
   Genes: Cau_ji_chr_4328
   Note: Included by getKEGGModelForOrganism (using HMMs)

45. (2S)-ethylmalonyl-CoA epimerase, EC 5.1.99.1
   (2S)-Ethylmalonyl-CoA ⇌ (2R)-Ethylmalonyl-CoA  (cytoplasm)
   Genes: Cau_ji_chr_2458
   Note: Included by getKEGGModelForOrganism (using HMMs)

46. (2R)-ethylmalonyl-CoA CoA-carbonylmutase, EC 5.4.99.63
   (2R)-Ethylmalonyl-CoA ⇌ (2S)-Methylsuccinyl-CoA  (cytoplasm)
   Genes: Cau_ji_chr_3620
   Note: Included by getKEGGModelForOrganism (using HMMs)

47. (S)-malate:CoA ligase (ADP-forming), EC 6.2.1.9
   ATP + CoA + (S)-Malate ⇌ ADP + Orthophosphate + L-Malyl-CoA  (cytoplasm)
   Genes: Cau_ji_chr_4369 or Cau_ji_chr_4370
   Note: Included by getKEGGModelForOrganism (using HMMs)

48. (S)-malyl-CoA hydrolase, EC 3.1.2.30
   H2O + L-Malyl-CoA ⇌ CoA + (S)-Malate  (cytoplasm)
   Genes: Cau_ji_chr_4557
   Note: Included by getKEGGModelForOrganism (using HMMs)

Subsystem: Glyoxylate and dicarboxylate metabolism